# De Novo Triacylglycerol Biosynthesis TG(8:0/i-12:0/i-22:0) (SMP0110299, PW111342)

Organism: Bos taurus
Category: Metabolic
Propagated by homology from PW038447

## Description
A triglyceride (TG, triacylglycerol, TAG, or triacylglyceride) is an ester derived from glycerol and three fatty acids. Triglycerides are the main constituents of body fat in humans and other animals, as well as vegetable fat. They are also present in the blood to enable the bidirectional transference of adipose fat and blood glucose from the liver, and are a major component of human skin oils (Wikipedia). De novo biosynthesis of triglycerides is also known as the phosphatidic acid pathway, and it is mainly associated with the liver and adipose tissue. All membrane-localized enzymes are coloured dark green in the image. First, dihydroxyacetone phosphate (or glycerone phosphate) from glycolysis is used by the cytosolic enzyme glycerol-3-phosphate dehydrogenase [NAD(+)] to synthesize sn-glycerol 3-phosphate. Second, the mitochondrial outer membrane enzyme glycerol-3-phosphate acyltransferase esterifies an acyl-group to the sn-1 position of sn-glycerol 3-phosphate to form 1-acyl-sn-glycerol 3-phosphate (lysophosphatidic acid or LPA). The next three steps are localized to the endoplasmic reticulum membrane. The enzyme 1-acyl-sn-glycerol-3-phosphate acyltransferase converts LPA into phosphatidic acid (1,2-diacyl-sn-glycerol 3-phosphate) by esterifying an acyl-group to the sn-2 position of the glycerol backbone. Next, magnesium-dependent phosphatidate phosphatase catalyzes the conversion of phosphatidic acid into diacylglycerol. Last, the enzyme diacylglycerol O-acyltransferase synthesizes triacylglycerol from diacylglycerol and a fatty acyl-CoA.

## Reactions
1. NADH + Dihydroxyacetone phosphate + Hydrogen Ion => NAD + Glycerol 3-phosphate; enzyme: Glycerol-3-phosphate dehydrogenase [NAD(+)], cytoplasmic (GPD1)
2. Octanoyl-CoA + Glycerol 3-phosphate => Coenzyme A + LPA(8:0/0:0); enzyme: Dihydroxyacetone phosphate acyltransferase (GNPAT)
3. Transport: LPA(8:0/0:0) [Mitochondrial Outer Membrane] => LPA(8:0/0:0) [Endoplasmic Reticulum Membrane]
4. LPA(8:0/0:0) + Isododecanoyl-CoA => Coenzyme A + PA(8:0/i-12:0); enzyme: 1-acyl-sn-glycerol-3-phosphate acyltransferase alpha (AGPAT1)
5. Water + PA(8:0/i-12:0) => DG(8:0/i-12:0/0:0) + Phosphate; enzyme: Lipin 1 (LPIN1)
6. Isodocosanoyl-CoA + DG(8:0/i-12:0/0:0) => Coenzyme A + TG(8:0/i-12:0/i-22:0); enzyme: Diacylglycerol O-acyltransferase 1 (DGAT1)

## Linked pathways
Glycolysis via Dihydroxyacetone phosphate

## Proteins
Glycerol-3-phosphate dehydrogenase [NAD(+)], cytoplasmic (GPD1, Q5EA88); Dihydroxyacetone phosphate acyltransferase (GNPAT, A4IF87); Lipin 1 (LPIN1, E1BPE8); Diacylglycerol O-acyltransferase 1 (DGAT1, Q8MK44); 1-acyl-sn-glycerol-3-phosphate acyltransferase alpha (AGPAT1, Q95JH2)

## Metabolites
Coenzyme A; DG(8:0/i-12:0/0:0); Dihydroxyacetone phosphate; Glycerol 3-phosphate; Hydrogen Ion; Isodocosanoyl-CoA; Isododecanoyl-CoA; LPA(8:0/0:0); NAD; NADH; Octanoyl-CoA; PA(8:0/i-12:0); Phosphate; TG(8:0/i-12:0/i-22:0); Water

## References
PMID 8944226